# Degradation of aromatic compounds - Lactococcus lactis subsp. cremoris A76
KEGG pathway llr01220
Organism: Lactococcus lactis subsp. cremoris A76 (Prokaryotes > Bacteria > Bacilli > Lactococcus)
Projected from a reference pathway through KEGG orthologs, so not all of it need apply to this organism.
Class: Pathway map

## Reactions
Catechol => 2-Hydroxymuconate semialdehyde. Catechol + Oxygen <=> 2-Hydroxymuconate semialdehyde (R00816, EC 1.13.11.2). Catalysed by catechol 2,3-dioxygenase: llh_8115.
2-Hydroxymuconate <=> gamma-Oxalocrotonate (R03966, EC 5.3.2.6). Catalysed by 4-oxalocrotonate tautomerase: llh_10145.
Acetaldehyde => Acetyl-CoA. Acetaldehyde + CoA + NAD+ <=> Acetyl-CoA + NADH + H+ (R00228, EC 1.2.1.10). Catalysed by acetaldehyde dehydrogenase / alcohol dehydrogenase: llh_12485.
4-Methylcatechol => 2-Hydroxy-5-methyl-cis,cis-muconic semialdehyde. 4-Methylcatechol + Oxygen <=> 2-Hydroxy-5-methyl-cis,cis-muconic semialdehyde (R05295, EC 1.13.11.2). Catalysed by catechol 2,3-dioxygenase: llh_8115.
2-Hydroxy-5-methyl-cis,cis-muconate <=> 2-Oxo-5-methyl-cis-muconate (R05389, EC 5.3.2.6). Catalysed by 4-oxalocrotonate tautomerase: llh_10145.
2-Carboxy-2,5-dihydro-5-oxofuran-2-acetate => 2-Oxo-2,3-dihydrofuran-5-acetate. 2-Carboxy-2,5-dihydro-5-oxofuran-2-acetate <=> 2-Oxo-2,3-dihydrofuran-5-acetate + CO2 (R03470, EC 4.1.1.44). Catalysed by 4-carboxymuconolactone decarboxylase: llh_11315, llh_4895.
2,3-Dihydroxytoluene => 2-Hydroxy-6-keto-2,4-heptadienoate. 2,3-Dihydroxytoluene + Oxygen <=> 2-Hydroxy-6-keto-2,4-heptadienoate (R04089, EC 1.13.11.2). Catalysed by catechol 2,3-dioxygenase: llh_8115.
3-Vinylcatechol => 2-Hydroxy-6-oxoocta-2,4,7-trienoate. 3-Vinylcatechol + Oxygen <=> 2-Hydroxy-6-oxoocta-2,4,7-trienoate (R05404, EC 1.13.11.2). Catalysed by catechol 2,3-dioxygenase: llh_8115.
1-Hydroxymethylnaphthalene => 1-Naphthaldehyde. 1-Hydroxymethylnaphthalene + NAD+ <=> 1-Naphthaldehyde + NADH + H+ (R06917, EC 1.1.1.1). Catalysed by acetaldehyde dehydrogenase / alcohol dehydrogenase: llh_12485; alcohol dehydrogenase, propanol-preferring: llh_3100.
(2-Naphthyl)methanol => 2-Naphthaldehyde. (2-Naphthyl)methanol + NAD+ <=> 2-Naphthaldehyde + NADH + H+ (R06927, EC 1.1.1.1). Catalysed by acetaldehyde dehydrogenase / alcohol dehydrogenase: llh_12485; alcohol dehydrogenase, propanol-preferring: llh_3100.
